267671.5.cop (O2U/Lepto-Gluc-Metab): Limonene and pinene degradation
Organism: an organism or community that the file does not name
3 reactions and 5 genes.
The model file names no subsystems; reactions are grouped by the subsystem or pathway that their identifiers have in BiGG, VMH, KEGG or MetaCyc, so a group may be only a fragment of its pathway.
The model names genes by KEGG entries, such as lic:LIC_12761. These are probably homologs, not this organism's own genes.

1. Aldehyde:NAD+ oxidoreductase (rxn04234_c), EC 1.2.1.3
   Perillaldehyde + H2O + NAD ⇌ Perillic acid + NADH + 2 H+  (cytosol)
   Genes: lic:LIC_12761 or sld:T261_0279

2. cis-2-Methyl-5-isopropylhexa-2,5-dienoyl-CoA hydro-lyase (rxn04274_c), EC 4.2.1.17
   cis-2-Methyl-5-isopropylhexa-2,5-dienoyl-CoA + H2O ⇌ 3-Hydroxy-2,6-dimethyl-5-methylene-heptanoyl-CoA  (cytosol)
   Genes: lie:LIF_A2699 or lil:LA_1032 or lis:LIL_10573

3. trans-2-Methyl-5-isopropylhexa-2,5-dienoyl-CoA hydro-lyase (rxn04275_c), EC 4.2.1.17
   trans-2-Methyl-5-isopropylhexa-2,5-dienoyl-CoA + H2O ⇌ 3-Hydroxy-2,6-dimethyl-5-methylene-heptanoyl-CoA  (cytosol)
   Genes: lie:LIF_A2699 or lil:LA_1032 or lis:LIL_10573